# Cardiolipin Biosynthesis CL(14:0/15:0/15:0/i-21:0) (SMP0199358)

Organism: Homo sapiens
Category: Metabolite Pathway / Metabolic

## Reactions among these elements
1. Dihydroxyacetone phosphate + NADH => Glycerol 3-phosphate + NAD; enzyme: Glycerol-3-phosphate dehydrogenase [NAD(+)], cytoplasmic (GPD1)
2. CDP-DG(14:0/15:0) + Glycerol 3-phosphate => PGP(14:0/15:0) + Cytidine monophosphate; enzyme: CDP-diacylglycerol--glycerol-3-phosphate 3-phosphatidyltransferase, mitochondrial
3. Tetradecanoyl-CoA  + Glycerol 3-phosphate => Coenzyme A + LysoPA(14:0/0:0); enzyme: Glycerol-3-phosphate acyltransferase (GPAM), glycerol-3-phosphate acyltransferase
4. LysoPA(14:0/0:0) + Pentadecanoyl-CoA => Coenzyme A + PA(14:0/15:0); enzyme: 1-Acyl-sn-glycerol-3-phosphate acyltransferase epsilon

## Proteins
Glycerol-3-phosphate dehydrogenase [NAD(+)], cytoplasmic (GPD1, P21695); 1-Acyl-sn-glycerol-3-phosphate acyltransferase epsilon (AGPAT5, Q9NUQ2); Phosphatidate cytidylyltransferase 2 (CDS2, O95674); CDP-diacylglycerol--glycerol-3-phosphate 3-phosphatidyltransferase, mitochondrial (PGS1, Q32NB8); Phosphatidylglycerophosphatase and protein-tyrosine phosphatase 1 (PTPMT1, Q8WUK0); Cardiolipin synthase (CRLS1, Q9UJA2); Glycerol-3-phosphate acyltransferase

## Genes in the diagram
GPAM

## Metabolites
CDP-DG(14:0/15:0); Coenzyme A; Cytidine monophosphate; Cytidine triphosphate; Dihydroxyacetone phosphate; Glycerol 3-phosphate; Hydrogen Ion; LysoPA(14:0/0:0); NAD; NADH; PA(14:0/15:0); Pentadecanoyl-CoA; PG(16:0/16:0); PGP(14:0/15:0); Phosphate; Pyrophosphate; Tetradecanoyl-CoA ; Water

## Description
Cardiolipin (CL) is an important component of the inner mitochondrial membrane where it constitutes about 20% of the total lipid composition. It is essential for the optimal function of numerous enzymes that are involved in mitochondrial energy metabolism (Wikipedia). Cardiolipin biosynthesis occurs mainly in the mitochondria, but there also exists an alternative synthesis route for CDP-diacylglycerol that takes place in the endoplasmic reticulum. This second route may supplement this pathway. All membrane-localized enzymes are coloured dark green in the image. First, dihydroxyacetone phosphate (or glycerone phosphate) from glycolysis is used by the cytosolic enzyme glycerol-3-phosphate dehydrogenase [NAD(+)] to synthesize sn-glycerol 3-phosphate. Second, the mitochondrial outer membrane enzyme glycerol-3-phosphate acyltransferase esterifies an acyl-group to the sn-1 position of sn-glycerol 3-phosphate to form 1-acyl-sn-glycerol 3-phosphate (lysophosphatidic acid or LPA). Third, the enzyme 1-acyl-sn-glycerol-3-phosphate acyltransferase converts LPA into phosphatidic acid (PA or 1,2-diacyl-sn-glycerol 3-phosphate) by esterifying an acyl-group to the sn-2 position of the glycerol backbone. PA is then transferred to the inner mitochondrial membrane to continue cardiolipin synthesis. Fourth, magnesium-dependent phosphatidate cytidylyltransferase catalyzes the conversion of PA into CDP-diacylglycerol. Fifth, CDP-diacylglycerol--glycerol-3-phosphate 3-phosphatidyltransferase synthesizes phosphatidylglycerophosphate (PGP). Sixth, phosphatidylglycerophosphatase and protein-tyrosine phosphatase dephosphorylates PGP to form phosphatidylglycerol (PG). Last, cardiolipin synthase catalyzes the synthesis of cardiolipin by transferring a phosphatidyl group from a second CDP-diacylglycerol to PG. It requires a divalent metal cation cofactor.

## References
PMID 16678169, PMID 21173190, PMID 22409430, PMID 16460752, PMID 24549054, PMID 7772607, PMID 14702039, PMID 17974005